Cardiolipin Biosynthesis CL(18:2(9Z,12Z)/16:1(9Z)/18:0/14:0) (SMP0294818)

Organism: Mus musculus
Category: Metabolite Pathway / Metabolic

Summary
Cardiolipin (CL) is an important component of the inner mitochondrial membrane where it constitutes about 20% of the total lipid composition. It is essential for the optimal function of numerous enzymes that are involved in mitochondrial energy metabolism (Wikipedia). Cardiolipin biosynthesis occurs mainly in the mitochondria, but there also exists an alternative synthesis route for CDP-diacylglycerol that takes place in the endoplasmic reticulum. This second route may supplement this pathway. All membrane-localized enzymes are coloured dark green in the image. First, dihydroxyacetone phosphate (or glycerone phosphate) from glycolysis is used by the cytosolic enzyme glycerol-3-phosphate dehydrogenase [NAD(+)] to synthesize sn-glycerol 3-phosphate. Second, the mitochondrial outer membrane enzyme glycerol-3-phosphate acyltransferase esterifies an acyl-group to the sn-1 position of sn-glycerol 3-phosphate to form 1-acyl-sn-glycerol 3-phosphate (lysophosphatidic acid or LPA). Third, the enzyme 1-acyl-sn-glycerol-3-phosphate acyltransferase converts LPA into phosphatidic acid (PA or 1,2-diacyl-sn-glycerol 3-phosphate) by esterifying an acyl-group to the sn-2 position of the glycerol backbone. PA is then transferred to the inner mitochondrial membrane to continue cardiolipin synthesis. Fourth, magnesium-dependent phosphatidate cytidylyltransferase catalyzes the conversion of PA into CDP-diacylglycerol. Fifth, CDP-diacylglycerol--glycerol-3-phosphate 3-phosphatidyltransferase synthesizes phosphatidylglycerophosphate (PGP). Sixth, phosphatidylglycerophosphatase and protein-tyrosine phosphatase dephosphorylates PGP to form phosphatidylglycerol (PG). Last, cardiolipin synthase catalyzes the synthesis of cardiolipin by transferring a phosphatidyl group from a second CDP-diacylglycerol to PG. It requires a divalent metal cation cofactor.

References
PMID 3027100, PMID 3755721, PMID 3015943, PMID 1721057, PMID 16682971, PMID 16141072